Nitrogen cycle - Amycolatopsis sp. BJA-103
KEGG pathway amyb01310
Organism: Amycolatopsis sp. BJA-103 (Prokaryotes > Bacteria > Actinomycetota > Amycolatopsis)
The steps and any description are KEGG's general ones. This genome's genes are matched to them by orthology.
Class: Pathway map

This map is essentially the same as map00910 Nitrogen metabolism, but an emphasis here is how chemical compounds are transformed as a biogeochemical cycle and how different microorganisms are involved in specific transformation processes represented by KEGG module M numbers. They include: nitrogen fixation of converting atmospheric nitrogen to ammonia by diazotrophs, such as Rhizobium and Klebsiella, nitrification or oxidation of ammonia to nitrite and nitrate by denitrifying bacteria, such as Nitrosospira, denitrification or reduction of nitrate ultimately to molecular nitrogen by denitrifying bacteria, such as Pseudomonas, dissimilatory nitrate reduction from nitrate to ammonia by many bacteria including Enterobacteria, and annamox or anaerobic ammonium oxidation for conversion of nitrite and ammonium ion directly to molecular nitrogen by certain Planctomycetota. In the nitrogen cycle, eukaryotes are involved only in the energy-consuming assimilatory nitrate reduction. More details of organism groups responsible for each transformation step can be viewed from Taxonomy mapping.

## Dissimilatory nitrate reduction, nitrate => ammonia (module M00530, complete in this genome)
(1) Nitrate => Nitrite. Nitrite + Acceptor + H2O <=> Nitrate + Reduced acceptor (R00798, EC 1.7.99.-). Catalysed by assimilatory nitrate reductase electron transfer subunit: BKN51_39650; nitrate reductase / nitrite oxidoreductase, alpha subunit: BKN51_18885; nitrate reductase / nitrite oxidoreductase, beta subunit: BKN51_18890; assimilatory nitrate reductase catalytic subunit: BKN51_39645; nitrate reductase gamma subunit: BKN51_18900. Alternatively: Nitrate + Hydroquinone <=> Nitrite + Quinone + H2O (R09497, EC 1.7.5.1). Catalysed by nitrate reductase / nitrite oxidoreductase, alpha subunit: BKN51_18885; nitrate reductase / nitrite oxidoreductase, beta subunit: BKN51_18890; nitrate reductase gamma subunit: BKN51_18900.
(2) Nitrite => Ammonia. Ammonia + 3 NAD+ + 2 H2O <=> Nitrite + 3 NADH + 3 H+ (R00787, EC 1.7.1.15). Catalysed by nitrite reductase (NADH) large subunit: BKN51_39660; nitrite reductase (NADH) small subunit: BKN51_39665.

## Modules complete in this genome
Dissimilatory nitrate reduction, nitrate => ammonia (M00530)
